Valine, leucine and isoleucine degradation in Bacteroides intestinalis DSM 17393
Subsystem of . (ModelSEED/MicrobiomeNotebooks), a genome-scale metabolic model of Bacteroides intestinalis DSM 17393. It holds 5 reactions and 4 genes.
The model file names no subsystems; reactions are grouped by the subsystem or pathway that their identifiers have in BiGG, VMH, KEGG or MetaCyc, so a group may be only a fragment of its pathway.

1. L-Isoleucine:2-oxoglutarate aminotransferase, EC 2.6.1.42
   2-Oxoglutarate + L-Isoleucine <=> L-Glutamate + 3MOP  (cytosol)
   Genes: NONHGB_01035

2. L-Valine:2-oxoglutarate aminotransferase, EC 2.6.1.42, 2.6.1.6
   2-Oxoglutarate + L-Valine <=> L-Glutamate + 3-Methyl-2-oxobutanoate  (cytosol)
   Genes: NONHGB_01035

3. L-Leucine:2-oxoglutarate aminotransferase, EC 2.6.1.42, 2.6.1.6, 2.6.1.67
   2-Oxoglutarate + L-Leucine <=> L-Glutamate + 4MOP  (cytosol)
   Genes: NONHGB_01035

4. (R)-Methylmalonyl-CoA CoA-carbonylmutase, EC 5.4.99.2
   Succinyl-CoA => L-methylmalonyl-CoA  (cytosol)
   Genes: NONHGB_23455 and NONHGB_23455 and NONHGB_23460

5. Methylmalonyl-CoA epimerase, EC 5.1.99.1
   L-methylmalonyl-CoA <=> D-methylmalonyl-CoA  (cytosol)
   Genes: NONHGB_11440

Genes: NONHGB_01035, NONHGB_11440, NONHGB_23455, NONHGB_23460